One subsystem of iHsaEC21 (MSBIDynamics/HMPV-Host-VBOF), a genome-scale metabolic model of an organism or community that the file does not name: 29 reactions and 6 genes.
The model file names no subsystems; reactions are grouped by the subsystem or pathway that their identifiers have in BiGG, VMH, KEGG or MetaCyc, so a group may be only a fragment of its pathway.

reaction | equation | compartment | EC | gene rule | PMID
fatty-acid--CoA ligase | cervonic acid, C22:6 n-3 + ATP + CoA <-> AMP + cervonyl coenzyme A + Diphosphate | CCO-CYTOSOL | - | ACSL1 | -
Beta oxidation of long chain fatty acid | Tetradecanoyl-CoA (n-C14:0CoA) + 6 CoA + 6 FAD + 6 NAD+ + 6 H2O -> 7 Acetyl-CoA + 6 FADH2 + 6 H+ + 6 NADH | CCO-MIT-LUM | - | ACADS or ACADM | -
Beta oxidation of long chain fatty acid (odd chain) | pentadecanoyl Coenzyme A + 6 CoA + 6 FAD + 6 NAD+ + 6 H2O -> 6 Acetyl-CoA + 6 FADH2 + 6 H+ + 6 NADH + Propanoyl-CoA | CCO-MIT-LUM | - | ACADS or ACADM | -
Beta oxidation  fatty acid | 4 CoA + 3 FAD + Hexadecenoyl-CoA (n-C16:1CoA) + 4 NAD+ + 4 H2O -> 4 Acetyl-CoA + 3 FADH2 + 4 H+ + 4 NADH + Octanoyl-CoA (n-C8:0CoA) | CCO-MIT-LUM | - | ACADM or ACADS | -
Beta oxidation of med/long chain fatty acid | 3 CoA + 3 FAD + 3 NAD+ + Octanoyl-CoA (n-C8:0CoA) + 3 H2O -> 4 Acetyl-CoA + 3 FADH2 + 3 H+ + 3 NADH | CCO-MIT-LUM | - | ACADM or ACADS | -
Beta oxidation of long chain fatty acid (odd chain) | heptadecanoyl coa + 7 CoA + 7 FAD + 7 NAD+ + 7 H2O -> 7 Acetyl-CoA + 7 FADH2 + 7 H+ + 7 NADH + Propanoyl-CoA | CCO-MIT-LUM | - | ACADM | -
Beta oxidation  fatty acid | 5 CoA + 4 FAD + 5 NAD+ + trans-Octadec-2-enoyl-CoA + 5 H2O -> 5 Acetyl-CoA + 4 FADH2 + 5 H+ + 5 NADH + Octanoyl-CoA (n-C8:0CoA) | CCO-MIT-LUM | - | ACADM or ACADS | -
Beta oxidation  fatty acid | vaccenyl coenzyme A + 5 CoA + 4 FAD + 5 NAD+ + 5 H2O -> 5 Acetyl-CoA + 4 FADH2 + 5 H+ + 5 NADH + Octanoyl-CoA (n-C8:0CoA) | CCO-MIT-LUM | - | ACADS or ACADM | -
Beta oxidation  fatty acid | 5 CoA + 4 FAD + 5 NAD+ + Octadecenoyl-CoA (n-C18:1CoA) + 5 H2O -> 5 Acetyl-CoA + 4 FADH2 + 5 H+ + 5 NADH + Octanoyl-CoA (n-C8:0CoA) | CCO-MIT-LUM | - | ACADM or ACADS | -
Beta oxidation of fatty acid | linoleic coenzyme A + 5 CoA + 3 FAD + 5 NAD+ + 5 H2O -> 5 Acetyl-CoA + 3 FADH2 + 5 H+ + 5 NADH + Octanoyl-CoA (n-C8:0CoA) | CCO-MIT-LUM | - | ACADS or ACADM | -
Beta oxidation of fatty acid | linoelaidyl coenzyme A + 5 CoA + 3 FAD + 5 NAD+ + 5 H2O -> 5 Acetyl-CoA + 3 FADH2 + 5 H+ + 5 NADH + Octanoyl-CoA (n-C8:0CoA) | CCO-MIT-LUM | - | ACADS or ACADM | -
Beta oxidation of fatty acid | alpha-Linolenoyl-CoA + 5 CoA + 2 FAD + 5 NAD+ + 5 H2O -> 5 Acetyl-CoA + 2 FADH2 + 5 H+ + 5 NADH + Octanoyl-CoA (n-C8:0CoA) | CCO-MIT-LUM | - | ACADS or ACADM | -
Beta oxidation of long chain fatty acid | arachidyl coenzyme A + CoA + FAD + NAD+ + H2O -> Acetyl-CoA + FADH2 + H+ + NADH + Stearoyl-CoA (n-C18:0CoA) | CCO-MIT-LUM | - | ACADS or ACADM | -
Beta oxidation of long chain fatty acid | CoA + FAD + NAD+ + Stearoyl-CoA (n-C18:0CoA) + H2O -> Acetyl-CoA + FADH2 + H+ + NADH + Palmitoyl-CoA (n-C16:0CoA) | CCO-MIT-LUM | - | ACADS or ACADM or ACADS or ACADM | -
Beta oxidation of long chain fatty acid | 7 CoA + 7 FAD + 7 NAD+ + Palmitoyl-CoA (n-C16:0CoA) + 7 H2O -> 8 Acetyl-CoA + 7 FADH2 + 7 H+ + 7 NADH | CCO-MIT-LUM | - | ACADM or ACADS | -
Beta oxidation of long chain fatty acid | 4 CoA + 4 FAD + 4 NAD+ + Palmitoyl-CoA (n-C16:0CoA) + 4 H2O -> Octanoyl-CoA (n-C8:0CoA) + 4 Acetyl-CoA + 4 FADH2 + 4 H+ + 4 NADH | CCO-MIT-LUM | - | ACADM or ACADS | -
Beta oxidation of fatty acid | CoA + dihomo-gamma-linolenyl coenzyme A + FAD + NAD+ + H2O -> Acetyl-CoA + FADH2 + H+ + gamma-linolenoyl-CoA + NADH | CCO-MIT-LUM | - | ACADS or ACADM | -
Beta oxidation of fatty acid | gamma-linolenoyl-CoA + 5 CoA + 5 NAD+ + 2 O2 + 5 H2O -> 5 Acetyl-CoA + 2 Hydrogen peroxide + 5 H+ + 5 NADH + Octanoyl-CoA (n-C8:0CoA) | CCO-MIT-LUM | - | ACADM or ACADS | -
Beta oxidation  fatty acid | CoA + eicosatetranoyl coenzyme A + FAD + NAD+ + H2O -> Acetyl-CoA + FADH2 + H+ + NADH + stearidonyl coenzyme A | CCO-MIT-LUM | - | ACADM or ACADS | -
Beta oxidation of fatty acid | stearidonyl coenzyme A + 5 CoA + FAD + 5 NAD+ + 5 H2O -> 5 Acetyl-CoA + FADH2 + 5 H+ + 5 NADH + Octanoyl-CoA (n-C8:0CoA) | CCO-MIT-LUM | - | ACADM or ACADS | -
Beta oxidation of long chain fatty acid | adrenyl coenzyme A + CoA + FAD + NAD+ + H2O -> Acetyl-CoA + C20:4-CoA + FADH2 + H+ + NADH | CCO-MIT-LUM | - | ACADS or ACADM | -
Beta oxidation of long chain fatty acid | C20:4-CoA + 9 CoA + 5 FAD + 9 NAD+ + 9 H2O -> 10 Acetyl-CoA + 5 FADH2 + 9 H+ + 9 NADH | CCO-MIT-LUM | - | ACADS or ACADM or ACADM or ACADS | -
Beta oxidation of fatty acid | 2 CoA + docosa-4,7,10,13,16-pentaenoyl coenzyme A + 2 NAD+ + 2 H2O -> 2 Acetyl-CoA + 2 H+ + gamma-linolenoyl-CoA + 2 NADH | CCO-MIT-LUM | - | ACADM or ACADS | -
Beta oxidation of long chain fatty acid | CoA + docosa-4,7,10,13,16-pentaenoyl coenzyme A + NAD+ + O2 + H2O -> Acetyl-CoA + Hydrogen peroxide + H+ + NADH + timnodonyl coenzyme A | CCO-MIT-LUM | - | ACADS or ACADM | -
Beta oxidation of fatty acid | timnodonyl coenzyme A + CoA + NAD+ + H2O -> Acetyl-CoA + H+ + NADH + stearidonyl coenzyme A | CCO-MIT-LUM | - | ACADS or ACADM | -
Beta oxidation of long chain fatty acid | cervonyl coenzyme A + 10 CoA + 4 FAD + 10 NAD+ + 10 H2O -> 11 Acetyl-CoA + 4 FADH2 + 10 H+ + 10 NADH | CCO-MIT-LUM | - | ACADS or ACADM | -
Beta oxidation of long chain fatty acid | cervonyl coenzyme A + CoA + NAD+ + H2O -> Acetyl-CoA + H+ + NADH + timnodonyl coenzyme A | CCO-MIT-LUM | - | ACADM or ACADS | -
electron transfer flavoprotein | Electron transfer flavoprotein oxidized + FADH2 -> Electron transfer flavoprotein reduced + FAD | CCO-MIT-LUM | - | (ETFB and ETFA) or (ETFB and ETFA) | -
Electron transfer flavoprotein-ubiquinone oxidoreductase | Electron transfer flavoprotein reduced + Ubiquinone-10 -> Electron transfer flavoprotein oxidized + Ubiquinol-10 | CCO-MIT-LUM | - | ETFDH | -

Genes: ETFB, ETFA, ETFDH, ACSL1, ACADS, ACADM

Subsystem: Fatty acid oxidation